Glycine, serine and threonine metabolism in an organism or community that the file does not name
Subsystem of Solarfood_original (AzizBenA/iABA974_SoF1_GEM), a genome-scale metabolic model of an organism or community that the file does not name. It holds 6 reactions and 6 genes.
The model file names no subsystems; reactions are grouped by the subsystem or pathway that their identifiers have in BiGG, VMH, KEGG or MetaCyc, so a group may be only a fragment of its pathway.

1. ALAS
   Glycine + H+ + Succinyl-CoA ⇌ 5-Amino-4-oxopentanoate + CO2 + CoA  (cytosol)

2. CHOLD3
   Choline + NADP+ → Betaine aldehyde + H+ + NADPH  (cytosol)
   Genes: AAFOLC_11865

3. Betaine-aldehyde dehydrogenase, EC 1.2.1.8
   Betaine aldehyde + H2O + NAD+ → Glycine betaine + 2 H+ + NADH  (cytosol)
   Genes: AAFOLC_08760 or AAFOLC_17480

4. DABAAT, EC 2.6.1.76
   L-2,4-Diaminobutanoate + 2-Oxoglutarate + H+ → L-Aspartate 4-semialdehyde + L-Glutamate  (cytosol)
   Genes: AAFOLC_00200

5. Glycine-cleavage complex, EC 1.4.4.2
   Glycine + H+ + Lipoylprotein S2X → S Aminomethyldihydrolipoylprotein CH6NS2X + CO2  (cytosol)
   Genes: AAFOLC_07690

6. L-serine ammonia-lyase, EC 4.3.1.15, 4.3.1.17, 4.3.1.19
   L-Serine → H+ + Ammonia + Pyruvate  (cytosol)
   Genes: AAFOLC_15530

Genes: AAFOLC_08760, AAFOLC_17480, AAFOLC_11865, AAFOLC_00200, AAFOLC_07690, AAFOLC_15530